guanosine deoxyribonucleotides de novo biosynthesis I in an organism or community that the file does not name
Subsystem of VYCS01-draft (chinnyy/Gapseq_sponge_MAGs), a genome-scale metabolic model of an organism or community that the file does not name. It holds 17 reactions and 2 genes.

1. ATP:2'-deoxy-5-hydroxymethylcytidine-5'-diphosphate phosphotransferase (rxn00107_c0), EC 2.7.4.6
   ATP + 2'-Deoxy-5-hydroxymethylcytidine-5'-diphosphate ⇌ ADP + 2'-Deoxy-5-hydroxymethylcytidine-5'-triphosphate  (cytosol)
   Genes: contig_1_392203_391796

2. ATP:UDP phosphotransferase (rxn00117_c0), EC 2.7.4.6
   ATP + UDP ⇌ ADP + UTP  (cytosol)
   Genes: contig_1_392203_391796

3. ATP:GDP phosphotransferase (rxn00237_c0), EC 2.7.4.6
   ATP + GDP ⇌ ADP + GTP  (cytosol)
   Genes: contig_1_392203_391796

4. ATP:nucleoside-diphosphate phosphotransferase (rxn00238_c0), EC 2.7.4.6
   ATP + NDP ⇌ ADP + NTP  (cytosol)
   Genes: contig_1_392203_391796

5. ATP:CDP phosphotransferase (rxn00409_c0), EC 2.7.4.6
   ATP + CDP ⇌ ADP + CTP  (cytosol)
   Genes: contig_1_392203_391796

6. ATP:IDP phosphotransferase (rxn00515_c0), EC 2.7.4.6
   ATP + IDP ⇌ ADP + ITP  (cytosol)
   Genes: contig_1_392203_391796

7. ATP:dTDP phosphotransferase (rxn01512_c0), EC 2.7.4.6
   ATP + dTDP ⇌ ADP + TTP  (cytosol)
   Genes: contig_1_392203_391796

8. ATP:dIDP phosphotransferase (rxn02517_c0), EC 2.7.4.6
   ATP + dIDP ⇌ ADP + dITP  (cytosol)
   Genes: contig_1_392203_391796

9. ATP:dADP phosphotransferase (rxn00839_c0), EC 2.7.4.6
   ATP + dADP ⇌ ADP + dATP  (cytosol)
   Genes: contig_1_392203_391796

10. ATP:dGDP phosphotransferase (rxn01353_c0), EC 2.7.4.6
   ATP + dGDP ⇌ ADP + dGTP  (cytosol)
   Genes: contig_1_392203_391796

11. ATP:dCDP phosphotransferase (rxn01673_c0), EC 2.7.4.6
   ATP + dCDP ⇌ ADP + dCTP  (cytosol)
   Genes: contig_1_392203_391796

12. ATP:dUDP phosphotransferase (rxn01678_c0), EC 2.7.4.6
   ATP + dUDP ⇌ ADP + dUTP  (cytosol)
   Genes: contig_1_392203_391796

13. 2'-Deoxyadenosine 5'-diphosphate:oxidized-thioredoxin 2'-oxidoreductase (rxn05231_c0), EC 1.17.4.1
   ADP + trdrd → H2O + dADP + trdox  (cytosol)
   Genes: contig_1_607931_609961

14. 2'-Deoxyribonucleoside diphosphate:oxidized-thioredoxin 2'-oxidoreductase (rxn06641_c0), EC 1.17.4.1
   H2O + trdox + 2'-Deoxyribonucleoside diphosphate ⇌ trdrd + Ribonucleoside diphosphate  (cytosol)
   Genes: contig_1_607931_609961

15. 2'-Deoxyguanosine 5'-diphosphate:oxidized-thioredoxin 2'-oxidoreductase (rxn05233_c0), EC 1.17.4.1
   GDP + trdrd → H2O + dGDP + trdox  (cytosol)
   Genes: contig_1_607931_609961

16. 2'-Deoxyuridine 5'-diphosphate:oxidized-thioredoxin 2'-oxidoreductase (rxn06075_c0), EC 1.17.4.1
   UDP + trdrd → H2O + dUDP + trdox  (cytosol)
   Genes: contig_1_607931_609961

17. 2'-Deoxycytidine diphosphate:oxidized-thioredoxin 2'-oxidoreductase (rxn06076_c0), EC 1.17.4.1
   CDP + trdrd → H2O + dCDP + trdox  (cytosol)
   Genes: contig_1_607931_609961

Genes: contig_1_392203_391796, contig_1_607931_609961